Aflatoxin biosynthesis in Pseudomonas aeruginosa (strain LESB58)
Subsystem of Path2Models BMID000000141243, a genome-scale metabolic model of Pseudomonas aeruginosa (strain LESB58). It holds 1 reaction and 5 genes.
The model assigns no subsystems; reactions are grouped by the KEGG pathway of their KEGG reaction, so a group may be only a fragment of its pathway. Arrows are two-way because the pipeline did not curate directions.

- H(+) + malonyl-CoA(5-) + ADP + phosphate <=> acetyl-CoA(4-) + ATP + bicarbonate in the intracellular. Acetyl-CoA:carbon-dioxide ligase (ADP-forming) (EC 6.4.1.2), encoded by PLES_04901 or PLES_13961 or PLES_19481 or PLES_52321 or PLES_52331.